Nitrogen Metabolism in an organism or community that the file does not name
Subsystem of target_model_Cluster04_nrps (kaist-sbml/gem), a genome-scale metabolic model of an organism or community that the file does not name. It holds 5 reactions and 19 genes.

1. allantoinase (ALLTN), EC 3.5.2.5
   H2O + Allantoin → Allantoate + H+  (cytoplasm)
   Genes: SAP1_RS10545 or SAP1_RS10310 or SAP1_RS35375

2. allantoicase (ALLTAH)
   H2O + Allantoate → (-)-Ureidoglycolate + Urea  (cytoplasm)
   Genes: SAP1_RS10540

3. nitric oxide dioxygenase (NODOx), EC 1.14.12.17
   2 Nitric oxide + NADH + 2 O2 → H+ + 2 Nitrate + NAD+  (cytoplasm)
   Genes: SAP1_RS30755

4. Nitrate reductase (menaquinol-9) (NO3R2)
   2 H+ [cytoplasm] + Menaquinol 9 [cytoplasm] + Nitrate [cytoplasm] → Nitrite [cytoplasm] + H2O [cytoplasm] + 2 H+ [extracellular] + Menaquinone 9 [cytoplasm]
   Genes: (SCO0216 and SCO0217 and SCO0218 and SCO0219) or (SCO4947 and SCO4948 and SCO4949 and SCO4950) or (SCO6532 and SCO6533 and SCO6534 and SCO6535) or SAP1_RS09705 or SAP1_RS12220

5. nitric oxide dioxygenase (NODOy), EC 1.14.12.17
   2 Nitric oxide + NADPH + 2 O2 → H+ + NADP+ + 2 Nitrate  (cytoplasm)
   Genes: SAP1_RS30755